Lactobacillus crispatus strain UMNLC8 (Tjmoutinho/Lactobacillus): Pyrimidine metabolism
Organism: Lactobacillus crispatus
36 reactions and 34 genes.
The model file names no subsystems; reactions are grouped by the subsystem or pathway that their identifiers have in BiGG, VMH, KEGG or MetaCyc, so a group may be only a fragment of its pathway.

1. ATP:CMP phosphotransferase (rxn00364_c), EC 2.7.4.14, 2.7.4.25
   ATP + CMP + H+ <-> ADP + CDP  (cytosol)
   Genes: 47770__SBML_DOTFSBML_DOT__peg_._1467

2. 2'-Deoxycytidine diphosphate:oxidized-thioredoxin 2'-oxidoreductase (rxn06076_c), EC 1.17.4.1
   CDP + trdrd -> H2O + dCDP + trdox  (cytosol)
   Genes: 47770__SBML_DOTFSBML_DOT__peg_._2111 and 47770__SBML_DOTFSBML_DOT__peg_._2112

3. ATP:dCMP phosphotransferase (rxn01219_c), EC 2.7.4.14, 2.7.4.25
   ATP + H+ + dCMP <-> ADP + dCDP  (cytosol)
   Genes: 47770__SBML_DOTFSBML_DOT__peg_._1467

4. NADPH:oxidized-thioredoxin oxidoreductase (rxn05289_c), EC 1.6.4.5, 1.8.1.9
   NADPH + H+ + trdox <-> NADP + trdrd  (cytosol)
   Genes: 47770__SBML_DOTFSBML_DOT__peg_._1770 or 47770__SBML_DOTFSBML_DOT__peg_._179

5. 2'-Deoxyuridine 5'-triphosphate:oxydized-thioredoxin 2'-oxidoreductase (rxn05235_c), EC 1.17.4.2
   CTP + trdrd -> H2O + dCTP + trdox  (cytosol)
   Genes: 47770__SBML_DOTFSBML_DOT__peg_._411

6. 2'-Deoxyuridine 5'-triphosphate:oxydized-thioredoxin 2'-oxidoreductase (rxn05236_c), EC 1.17.4.2
   UTP + trdrd -> H2O + dUTP + trdox  (cytosol)
   Genes: 47770__SBML_DOTFSBML_DOT__peg_._411

7. dUTP nucleotidohydrolase (rxn01519_c), EC 3.6.1.19, 3.6.1.23
   H2O + dUTP -> PPi + 2 H+ + dUMP  (cytosol)
   Genes: 47770__SBML_DOTFSBML_DOT__peg_._91 or 47770__SBML_DOTFSBML_DOT__peg_._1896

8. ATP:deoxyuridine 5'-phosphotransferase (rxn01518_c), EC 2.7.1.21
   ATP + Deoxyuridine <-> ADP + H+ + dUMP  (cytosol)
   Genes: 47770__SBML_DOTFSBML_DOT__peg_._850

9. ATP:dUMP phosphotransferase (rxn01517_c), EC 2.7.4.4, 2.7.4.9
   ATP + H+ + dUMP <-> ADP + dUDP  (cytosol)
   Genes: 47770__SBML_DOTFSBML_DOT__peg_._267

10. 5,10-Methylenetetrahydrofolate:dUMP C-methyltransferase (rxn01520_c), EC 2.1.1.45
   5-10-Methylenetetrahydrofolate + dUMP -> dTMP + Dihydrofolate  (cytosol)
   Genes: 47770__SBML_DOTFSBML_DOT__peg_._644

11. ATP:thymidine 5'-phosphotransferase (rxn01143_c), EC 2.7.1.21
   ATP + Thymidine <-> ADP + H+ + dTMP  (cytosol)
   Genes: 47770__SBML_DOTFSBML_DOT__peg_._850

12. ATP:dTMP phosphotransferase (rxn01513_c), EC 2.7.4.12, 2.7.4.13, 2.7.4.9
   ATP + H+ + dTMP <-> ADP + dTDP  (cytosol)
   Genes: 47770__SBML_DOTFSBML_DOT__peg_._126

13. 2'-Deoxyuridine 5'-diphosphate:oxidized-thioredoxin 2'-oxidoreductase (rxn06075_c), EC 1.17.4.1
   UDP + trdrd -> H2O + dUDP + trdox  (cytosol)
   Genes: 47770__SBML_DOTFSBML_DOT__peg_._2111 and 47770__SBML_DOTFSBML_DOT__peg_._2112

14. dCMP aminohydrolase (rxn01217_c), EC 3.5.4.12
   H2O + H+ + dCMP -> NH3 + dUMP  (cytosol)
   Genes: 47770__SBML_DOTFSBML_DOT__peg_._1625

15. Orotidine-5'-phosphate:diphosphate phospho-alpha-D-ribosyl-transferase (rxn01362_c), EC 2.4.2.10
   PRPP + Orotate -> PPi + H+ + Orotidylic acid  (cytosol)
   Genes: 47770__SBML_DOTFSBML_DOT__peg_._309

16. orotidine-5'-phosphate carboxy-lyase (UMP-forming) (rxn00710_c), EC 4.1.1.23
   H+ + Orotidylic acid -> CO2 + UMP  (cytosol)
   Genes: 47770__SBML_DOTFSBML_DOT__peg_._308

17. GTP:uridine 5'-phosphotransferase (rxn00713_c), EC 2.7.1.48
   GTP + Uridine <-> GDP + H+ + UMP  (cytosol)
   Genes: 47770__SBML_DOTFSBML_DOT__peg_._1873

18. ATP:UMP phosphotransferase (rxn00119_c), EC 2.7.4.14, 2.7.4.22, 2.7.4.4
   ATP + H+ + UMP <-> ADP + UDP  (cytosol)
   Genes: 47770__SBML_DOTFSBML_DOT__peg_._65 or 47770__SBML_DOTFSBML_DOT__peg_._267

19. ATP:uridine 5'-phosphotransferase (rxn00709_c), EC 2.7.1.48
   ATP + Uridine <-> ADP + H+ + UMP  (cytosol)
   Genes: 47770__SBML_DOTFSBML_DOT__peg_._1873

20. ITP:uridine 5'-phosphotransferase (rxn00715_c), EC 2.7.1.48
   ITP + Uridine <-> H+ + IDP + UMP  (cytosol)
   Genes: 47770__SBML_DOTFSBML_DOT__peg_._1873

21. ITP:cytidine 5'-phosphotransferase (rxn00707_c), EC 2.7.1.48
   ITP + Cytidine <-> CMP + H+ + IDP  (cytosol)
   Genes: 47770__SBML_DOTFSBML_DOT__peg_._1467

22. (S)-Dihydroorotate amidohydrolase (rxn01465_c), EC 3.5.2.3
   H2O + S-Dihydroorotate <-> H+ + N-Carbamoyl-L-aspartate  (cytosol)
   Genes: 47770__SBML_DOTFSBML_DOT__peg_._304

23. GTP:cytidine 5'-phosphotransferase (rxn00369_c), EC 2.7.1.-, 2.7.1.48
   GTP + Cytidine <-> GDP + CMP + H+  (cytosol)
   Genes: 47770__SBML_DOTFSBML_DOT__peg_._1873

24. 2',3'-Cyclic CMP 3'-nucleotidohydrolase (rxn02762_c), EC 3.1.4.16
   H2O + 2',3'-Cyclic CMP -> H+ + 3'-CMP  (cytosol)
   Genes: 47770__SBML_DOTFSBML_DOT__peg_._1454

25. 2',3'-Cyclic UMP 3'-nucleotidohydrolase (rxn02522_c), EC 3.1.4.16
   H2O + 2',3'-Cyclic UMP -> H+ + 3'-UMP  (cytosol)
   Genes: 47770__SBML_DOTFSBML_DOT__peg_._1454

26. UTP:L-glutamine amido-ligase (ADP-forming) (rxn00412_c), EC 6.3.4.2
   H2O + ATP + L-Glutamine + UTP -> ADP + Phosphate + L-Glutamate + CTP + 2 H+  (cytosol)
   Genes: 47770__SBML_DOTFSBML_DOT__peg_._1607

27. UTP:ammonia ligase(ADP-forming) (rxn00410_c), EC 6.3.4.2
   ATP + NH3 + UTP <-> ADP + Phosphate + CTP + 2 H+  (cytosol)
   Genes: 47770__SBML_DOTFSBML_DOT__peg_._1607

28. hydrogen-carbonate:L-glutamine amido-ligase (ADP-forming, carbamate-phosphorylating) (rxn00414_c), EC 6.3.5.5
   H2O + 2 ATP + L-Glutamine + H2CO3 -> 2 ADP + Phosphate + L-Glutamate + 2 H+ + Carbamoylphosphate  (cytosol)
   Genes: (47770__SBML_DOTFSBML_DOT__peg_._1676 or 47770__SBML_DOTFSBML_DOT__peg_._302) and (47770__SBML_DOTFSBML_DOT__peg_._1677 or 47770__SBML_DOTFSBML_DOT__peg_._303)

29. Carbamoyl-phosphate:L-aspartate carbamoyltransferase (rxn01018_c), EC 2.1.3.2
   L-Aspartate + Carbamoylphosphate -> Phosphate + H+ + N-Carbamoyl-L-aspartate  (cytosol)
   Genes: 47770__SBML_DOTFSBML_DOT__peg_._305

30. ATP:cytidine 5'-phosphotransferase (rxn00365_c), EC 2.7.1.-, 2.7.1.213, 2.7.1.48
   ATP + Cytidine <-> ADP + CMP + H+  (cytosol)
   Genes: 47770__SBML_DOTFSBML_DOT__peg_._1873

31. UTP:cytidine 5'-phosphotransferase (rxn00368_c), EC 2.7.1.48
   UTP + Cytidine <-> UDP + CMP + H+  (cytosol)
   Genes: 47770__SBML_DOTFSBML_DOT__peg_._1873

32. Deoxycytidine aminohydrolase (rxn01800_c), EC 3.5.4.14, 3.5.4.5
   H2O + H+ + Deoxycytidine -> NH3 + Deoxyuridine  (cytosol)
   Genes: 47770__SBML_DOTFSBML_DOT__peg_._274

33. Cytidine aminohydrolase (rxn01368_c), EC 3.5.4.5
   H2O + H+ + Cytidine -> NH3 + Uridine  (cytosol)
   Genes: 47770__SBML_DOTFSBML_DOT__peg_._274

34. Uridine:phosphate alpha-D-ribosyltransferase (rxn01366_c), EC 2.4.2.2, 2.4.2.3
   Phosphate + Uridine <-> Uracil + Ribose 1-phosphate  (cytosol)
   Genes: 47770__SBML_DOTFSBML_DOT__peg_._1552 or 47770__SBML_DOTFSBML_DOT__peg_._826

35. uracil hydro-lyase (adding D-ribose 5-phosphate;pseudouridine-5'-phosphate-forming) (rxn00776_c), EC 3.2.-.-, 4.2.1.70
   Uracil + ribose-5-phosphate -> H2O + Pseudouridine 5'-phosphate  (cytosol)
   Genes: 47770__SBML_DOTFSBML_DOT__peg_._1464 and 47770__SBML_DOTFSBML_DOT__peg_._1678 and 47770__SBML_DOTFSBML_DOT__peg_._889

36. UMP:diphosphate phospho-alpha-D-ribosyltransferase (rxn00711_c), EC 2.4.2.9
   Uracil + PRPP -> PPi + H+ + UMP  (cytosol)
   Genes: (47770__SBML_DOTFSBML_DOT__peg_._1892 or 47770__SBML_DOTFSBML_DOT__peg_._306) and 47770__SBML_DOTFSBML_DOT__peg_._854